Alanine and aspartate metabolism in Actinomyces cardiffensis F0333
Subsystem of AGORA 1.03 Actinomyces cardiffensis F0333, a genome-scale metabolic model of Actinomyces cardiffensis F0333. It holds 7 reactions and 7 genes.

1. Alanine Racemase, EC 5.1.1.1
   L-alanine <=> D-alanine  (cytosol)
   Genes: 888050.3.peg.458

2. D-alanine--D-alanine ligase (EC 6.3.2.4)
   2 D-alanine + ATP => ADP + D-Alanyl-D-alanine + proton + hydrogenphosphate  (cytosol)
   Genes: unknown gene

3. N-Acetyl-L-Aspartate Amidohydrolase, EC 3.5.1.14, 3.5.1.15
   N-acetyl-L-aspartate(2-) + Water => acetate + L-aspartate(1-)  (cytosol)
   Genes: g.32379.CDS.1447

4. argininosuccinate synthase, reversible
   L-aspartate(1-) + ATP + L-citrulline <=> AMP + N(omega)-(L-Arginino)succinate + proton + Diphosphate  (cytosol)
   Genes: 888050.3.peg.4

5. Argininosuccinate Lyase, EC 4.3.2.1
   N(omega)-(L-Arginino)succinate <=> L-argininium(1+) + Fumarate  (cytosol)
   Genes: 888050.3.peg.2

6. L-aspartase, EC 4.3.1.1
   L-aspartate(1-) => Fumarate + Ammonium  (cytosol)
   Genes: 888050.3.peg.735

7. Aspartate Transaminase, EC 2.6.1.1
   2-Oxoglutarate + L-aspartate(1-) <=> L-glutamate(1-) + Oxaloacetate  (cytosol)
   Genes: 888050.3.peg.1227 or 888050.3.peg.1360